One subsystem of AGORA2 Staphylococcus aureus M0892, a genome-scale metabolic model of Staphylococcus aureus M0892, version 2.01: 6 reactions and 6 genes.

1. D-Fructose 1-Phosphate D-Glyceraldehyde-3-Phosphate-Lyase, EC 4.1.2.13
   D-Fructose 1-phosphate <=> Dihydroxyacetone phosphate + D-Glyceraldehyde  (cytosol)
   Genes: B468_RS14520

2. Hexokinase (D-Mannose:ATP), EC 2.7.1.1, 2.7.1.7
   ATP + D-Mannose => ADP + H+ + D-Mannose 6-phosphate  (cytosol)

3. Mannose-6-Phosphate Isomerase, EC 5.3.1.8
   D-Mannose 6-phosphate <=> D-Fructose 6-phosphate  (cytosol)
   Genes: B468_RS17050 or B468_RS14610

4. mannitol-1-phosphate 5-dehydrogenase, EC 1.1.1.17
   D-Mannitol 1-phosphate + NAD+ <=> D-Fructose 6-phosphate + H+ + NADH  (cytosol)
   Genes: B468_RS14665

5. Phosphomannomutase, EC 5.4.2.8
   D-Mannose 1-phosphate <=> D-Mannose 6-phosphate  (cytosol)
   Genes: B468_RS16300

6. Hexokinase (D-Fructose:ATP), EC 2.7.1.1, 2.7.1.4
   ATP + D-Fructose => ADP + D-Fructose 6-phosphate + H+  (cytosol)
   Genes: B468_RS14080

Genes: B468_RS14520, B468_RS14080, B468_RS14665, B468_RS17050, B468_RS14610, B468_RS16300

Subsystem: Fructose and mannose metabolism